Glycerophospholipid metabolism in Helicobacter pylori CCHI 33
Subsystem of AGORA2 Helicobacter pylori CCHI 33, a genome-scale metabolic model of Helicobacter pylori CCHI 33, version 2.01. It holds 148 reactions and 33 genes.
Reactions are grouped by the subsystem they have in other AGORA2 strains.

1. S-adenosylhomocysteine nucleosidase, EC 3.2.2.9
   S-Adenosyl-L-homocysteine + H2O -> Adenine + S-Ribosyl-L-homocysteine  (cytoplasm)

2. 14-methyl-hexa-decanoyl-ACP[acyl-carrier-protein] transferase, EC 2.3.1.180
   14-methyl-hexa-decanoyl-ACP + CoA <-> acyl carrier protein + fa12coa,Anteiso-C17:0 CoA Anteisoheptadecanoyl-CoA  (cytoplasm)
   Genes: A608_RS03215 or WP_001920443.1

3. 2-methylbutanoyl-CoA[acyl-carrier-protein] transferase, EC 2.3.1.180
   2-methylbutanoyl-CoA(4-) + acyl carrier protein <-> 2-methylbutanoyl-ACP,2-methylbutyryl-ACP + CoA  (cytoplasm)
   Genes: A608_RS03215 or WP_001920443.1

4. 12-methyl-tetra-decanoyl-ACP[acyl-carrier-protein] transferase, EC 2.3.1.180
   12-methyl-tetra-decanoyl-ACP + CoA <-> acyl carrier protein + fa4coa,Anteiso-C15:0 CoA Anteisopentadecanoyl-CoA  (cytoplasm)
   Genes: A608_RS03215 or WP_001920443.1

5. 2-methylpropionyl-CoA[acyl-carrier-protein] transferase, EC 2.3.1.180
   acyl carrier protein + isobutyryl-CoA(4-) <-> 2-methylpropionyl-ACP,isobutyryl-ACP + CoA  (cytoplasm)
   Genes: WP_001920443.1 or A608_RS03215

6. 14-methyl-pentadecanoyl-ACP[acyl-carrier-protein] transferase, EC 2.3.1.180
   14-methyl-pentadecanoyl-ACP + CoA <-> acyl carrier protein + fa6coa,Iso-C16:0 CoA Isohexadecanoyl-CoA  (cytoplasm)
   Genes: A608_RS03215 or WP_001920443.1

7. 15-methyl-hexa-decanoyl-ACP[acyl-carrier-protein] transferase, EC 2.3.1.180
   15-methyl-hexa-decanoyl-ACP + CoA <-> acyl carrier protein + fa11coa, Iso-C17:0 CoA Isoheptadecanoyl-CoA  (cytoplasm)
   Genes: WP_001920443.1 or A608_RS03215

8. 13-methyl-tetra-decanoyl-ACP[acyl-carrier-protein] transferase, EC 2.3.1.180
   13-methyl-tetra-decanoyl-ACP + CoA <-> acyl carrier protein + fa3coa,Iso-C15:0 CoA Isopentadecanoyl-CoA  (cytoplasm)
   Genes: WP_001920443.1 or A608_RS03215

9. 12-methyl-tridecanoyl-ACP[acyl-carrier-protein] transferase, EC 2.3.1.180
   12-methyl-tridecanoyl-ACP + CoA <-> acyl carrier protein + fa1coa,Iso-C14:0 CoA Isotetradecanoyl-CoA  (cytoplasm)
   Genes: A608_RS03215 or WP_001920443.1

10. 3-methylbutanoyl-CoA[acyl-carrier-protein] transferase, EC 2.3.1.180
   acyl carrier protein + Isovaleryl-CoA <-> 3-methylbutanoyl-ACP,isovaleryl-ACP + CoA  (cytoplasm)
   Genes: WP_001920443.1 or A608_RS03215

11. Malonyl CoAacyl carrier protein S malonyltransferase
   acyl carrier protein + Malonyl-CoA -> CoA + Malonyl-[acyl-carrier protein]  (cytoplasm)
   Genes: A608_RS03215 or WP_001920443.1

12. hexadecanoyl-ACP[acyl-carrier-protein] transferase, EC 2.3.1.180
   CoA + Palmitoyl-ACP (n-C16:0ACP) <-> acyl carrier protein + Palmitoyl-CoA (n-C16:0CoA)  (cytoplasm)
   Genes: WP_001920443.1 or A608_RS03215

13. stearyl-ACP[acyl-carrier-protein] transferase, EC 2.3.1.180
   CoA + Octadecanoyl-ACP (n-C18:0ACP) <-> acyl carrier protein + Stearoyl-CoA (n-C18:0CoA)  (cytoplasm)
   Genes: WP_001920443.1 or A608_RS03215

14. tetradecanoyl-ACP[acyl-carrier-protein] transferase, EC 2.3.1.180
   CoA + Myristoyl-ACP (n-C14:0ACP) <-> acyl carrier protein + Tetradecanoyl-CoA (n-C14:0CoA)  (cytoplasm)
   Genes: WP_001920443.1 or A608_RS03215

15. myristoyl-1-acylglycerol-3-phosphate O-acyltransferase, EC 2.3.1.51
   1-tetradecanoyl-sn-glycerol 3-phosphate + Tetradecanoyl-CoA (n-C14:0CoA) -> CoA + 1,2-ditetradecanoyl-sn-glycerol 3-phosphate  (cytoplasm)
   Genes: WP_000841246.1 or A608_RS10245

16. CDP-diacylglycerol synthetase (n-C14:0), EC 2.7.7.41
   CTP + H+ + 1,2-ditetradecanoyl-sn-glycerol 3-phosphate -> CDP-1,2-ditetradecanoylglycerol + Diphosphate  (cytoplasm)
   Genes: A608_RS03820 or A608_RS02375

17. CDP-Diacylglycerol pyrophostatase (n-C14:0), EC 3.6.1.26
   CDP-1,2-ditetradecanoylglycerol + H2O -> CMP + 2 H+ + 1,2-ditetradecanoyl-sn-glycerol 3-phosphate  (cytoplasm)
   Genes: A608_RS07470

18. Phosphatidylglycerol synthase (n-C14:0), EC 2.7.8.5
   CDP-1,2-ditetradecanoylglycerol + Glycerol 3-phosphate -> CMP + H+ + Phosphatidylglycerophosphate (ditetradecanoyl, n-C14:0)  (cytoplasm)
   Genes: A608_RS04880 or WP_001920707.1

19. phosphatidylglycerol phosphate phosphatase (n-C14:0), EC 3.1.3.27
   H2O + Phosphatidylglycerophosphate (ditetradecanoyl, n-C14:0) -> Phosphatidylglycerol (ditetradecanoyl, n-C14:0) + phosphate  (cytoplasm)
   Genes: A608_RS06795 or WP_000357122.1

20. myristoyl-cardiolipin synthase, EC 2.7.8.-
   2 Phosphatidylglycerol (ditetradecanoyl, n-C14:0) <-> cardiolipin (tetratetradecanoyl, n-C14:0) + Glycerol  (cytoplasm)
   Genes: A608_RS03695

21. palmitoyl-cardiolipin synthase, EC 2.7.8.-
   2 Phosphatidylglycerol (dihexadecanoyl, n-C16:0) <-> cardiolipin (tetrahexadecanoyl, n-C16:0) + Glycerol  (cytoplasm)
   Genes: A608_RS03695

22. stearoyl-cardiolipin synthase, EC 2.7.8.-
   2 Phosphatidylglycerol (dioctadecanoyl, n-C18:0) <-> cardiolipin (tetraoctadecanoyl, n-C18:0) + Glycerol  (cytoplasm)
   Genes: A608_RS03695

23. anteisopentadecanoyl-cardiolipin synthase, EC 2.7.8.-
   2 Phosphatidylglycerol (12-methyl-tetradecanoyl, anteiso-C15) <-> cardiolipin (12-methyl-tetradecanoyl, anteiso-C15) + Glycerol  (cytoplasm)
   Genes: A608_RS03695

24. anteisoheptadecanoyl-cardiolipin synthase, EC 2.7.8.-
   2 Phosphatidylglycerol (14-methyl-hexadecanoyl, anteiso-C17) <-> cardiolipin (14-methyl-hexadecanoyl, anteiso-C17) + Glycerol  (cytoplasm)
   Genes: A608_RS03695

25. isotetradecanoyl-cardiolipin synthase, EC 2.7.8.-
   2 Phosphatidylglycerol (12-methyltridecanoyl, iso-C14) <-> cardiolipin (12-methyl-tridecanoyl, iso-C14) + Glycerol  (cytoplasm)
   Genes: A608_RS03695

26. isopentadecanoyl-cardiolipin synthase, EC 2.7.8.-
   2 Phosphatidylglycerol (13-methyltetradecanoyl, iso-C15) <-> cardiolipin (13-methyl-tetradecanoyl, iso-C15) + Glycerol  (cytoplasm)
   Genes: A608_RS03695

27. isohexadecanoyl-cardiolipin synthase, EC 2.7.8.-
   2 Phosphatidylglycerol (14-methylpentadecanoyl, iso-C16) <-> cardiolipin (14-methyl-pentadecanoyl, iso-C16) + Glycerol  (cytoplasm)
   Genes: A608_RS03695

28. isoheptadecanoyl-cardiolipin synthase, EC 2.7.8.-
   2 Phosphatidylglycerol (15-methyl-hexadecanoyl, iso-C17) <-> cardiolipin (15-methyl-hexadecanoyl, iso-C17) + Glycerol  (cytoplasm)
   Genes: A608_RS03695

29. Phosphatidylserine syntase (n-C14:0), EC 2.7.8.8
   CDP-1,2-ditetradecanoylglycerol + L-serine -> CMP + H+ + phosphatidylserine (ditetradecanoyl, n-C14:0)  (cytoplasm)
   Genes: A608_RS04615 or WP_001122223.1

30. Phosphatidylserine decarboxylase (n-C14:0), EC 4.1.1.65
   H+ + phosphatidylserine (ditetradecanoyl, n-C14:0) -> CO2 + phosphatidylethanolamine (ditetradecanoyl, n-C14:0)  (cytoplasm)
   Genes: WP_001921301.1

31. stearoyl-1-acylglycerol-3-phosphate O-acyltransferase, EC 2.3.1.51
   1-octadecanoyl-sn-glycerol 3-phosphate + Stearoyl-CoA (n-C18:0CoA) -> CoA + 1,2-dioctadecanoyl-sn-glycerol 3-phosphate  (cytoplasm)
   Genes: WP_000841246.1 or A608_RS10245

32. CDP-diacylglycerol synthetase (n-C18:0), EC 2.7.7.41
   CTP + H+ + 1,2-dioctadecanoyl-sn-glycerol 3-phosphate -> CDP-1,2-dioctadecanoylglycerol + Diphosphate  (cytoplasm)
   Genes: A608_RS03820 or A608_RS02375

33. CDP-Diacylglycerol pyrophostatase (n-C18:0), EC 3.6.1.26
   CDP-1,2-dioctadecanoylglycerol + H2O -> CMP + 2 H+ + 1,2-dioctadecanoyl-sn-glycerol 3-phosphate  (cytoplasm)
   Genes: A608_RS07470

34. Phosphatidylglycerol synthase (n-C18:0), EC 2.7.8.5
   CDP-1,2-dioctadecanoylglycerol + Glycerol 3-phosphate -> CMP + H+ + Phosphatidylglycerophosphate (dioctadecanoyl, n-C18:0)  (cytoplasm)
   Genes: A608_RS04880 or WP_001920707.1

35. phosphatidylglycerol phosphate phosphatase (n-C18:0), EC 3.1.3.27
   H2O + Phosphatidylglycerophosphate (dioctadecanoyl, n-C18:0) -> Phosphatidylglycerol (dioctadecanoyl, n-C18:0) + phosphate  (cytoplasm)
   Genes: WP_000357122.1 or A608_RS06795

36. Phosphatidylserine syntase (n-C18:0), EC 2.7.8.8
   CDP-1,2-dioctadecanoylglycerol + L-serine -> CMP + H+ + phosphatidylserine (dioctadecanoyl, n-C18:0)  (cytoplasm)
   Genes: WP_001122223.1 or A608_RS04615

37. Phosphatidylserine decarboxylase (n-C18:0), EC 4.1.1.65
   H+ + phosphatidylserine (dioctadecanoyl, n-C18:0) -> CO2 + phosphatidylethanolamine (dioctadecanoyl, n-C18:0)  (cytoplasm)
   Genes: WP_001921301.1

38. palmitoyl-1-acylglycerol-3-phosphate O-acyltransferase, EC 2.3.1.51
   1-hexadecanoyl-sn-glycerol 3-phosphate + Palmitoyl-CoA (n-C16:0CoA) -> CoA + 1,2-dihexadecanoyl-sn-glycerol 3-phosphate  (cytoplasm)
   Genes: WP_000841246.1 or A608_RS10245

39. CDP-diacylglycerol synthetase (n-C16:0), EC 2.7.7.41
   CTP + H+ + 1,2-dihexadecanoyl-sn-glycerol 3-phosphate -> CDP-1,2-dihexadecanoylglycerol + Diphosphate  (cytoplasm)
   Genes: A608_RS02375 or A608_RS03820

40. CDP-Diacylglycerol pyrophostatase (n-C16:0), EC 3.6.1.26
   CDP-1,2-dihexadecanoylglycerol + H2O -> CMP + 2 H+ + 1,2-dihexadecanoyl-sn-glycerol 3-phosphate  (cytoplasm)
   Genes: A608_RS07470

41. Phosphatidylglycerol synthase (n-C16:0), EC 2.7.8.5
   CDP-1,2-dihexadecanoylglycerol + Glycerol 3-phosphate -> CMP + H+ + Phosphatidylglycerophosphate (dihexadecanoyl, n-C16:0)  (cytoplasm)
   Genes: WP_001920707.1 or A608_RS04880

42. phosphatidylglycerol phosphate phosphatase (n-C16:0), EC 3.1.3.27
   H2O + Phosphatidylglycerophosphate (dihexadecanoyl, n-C16:0) -> Phosphatidylglycerol (dihexadecanoyl, n-C16:0) + phosphate  (cytoplasm)
   Genes: A608_RS06795 or WP_000357122.1

43. Phosphatidylserine syntase (n-C16:0), EC 2.7.8.8
   CDP-1,2-dihexadecanoylglycerol + L-serine -> CMP + H+ + phosphatidylserine (dihexadecanoyl, n-C16:0)  (cytoplasm)
   Genes: WP_001122223.1 or A608_RS04615

44. Phosphatidylserine decarboxylase (n-C16:0), EC 4.1.1.65
   H+ + phosphatidylserine (dihexadecanoyl, n-C16:0) -> CO2 + phosphatidylethanolamine (dihexadecanoyl, n-C16:0)  (cytoplasm)
   Genes: WP_001921301.1

45. isotetradecanoyl-1-acylglycerol-3-phosphate O-acyltransferase, EC 2.3.1.51
   1-isotetradecanoyl-sn-glycerol 3-phosphate (12-methyl-tridecanoyl, iso-C14) + fa1coa,Iso-C14:0 CoA Isotetradecanoyl-CoA -> CoA + H+ + 1,2-diisotetradecanoyl-sn-glycerol 3-phosphate (12-methyl-tridecanoyl, iso-C14)  (cytoplasm)
   Genes: WP_000841246.1 or A608_RS10245

46. isotetradecanoyl-phosphatidate cytidylyltransferase, EC 2.7.7.41
   CTP + H+ + 1,2-diisotetradecanoyl-sn-glycerol 3-phosphate (12-methyl-tridecanoyl, iso-C14) -> CDP-1,2-diisotetradecanoylglycerol (12-methyl-tridecanoyl, iso-C14) + Diphosphate  (cytoplasm)
   Genes: A608_RS03820 or A608_RS02375

47. isotetradecanoyl-CDPdiacylglycerolsn-glycerol-3-phosphate 3-phosphatidyltransferase, EC 2.7.8.5
   CDP-1,2-diisotetradecanoylglycerol (12-methyl-tridecanoyl, iso-C14) + Glycerol 3-phosphate -> CMP + H+ + Phosphatidylglycerophosphate (12-methyltridecanoyl, iso-C14)  (cytoplasm)
   Genes: WP_001920707.1 or A608_RS04880

48. isotetradecanoyl-Phosphatidylglycerophosphate phosphohydrolase, EC 3.1.3.27
   H2O + Phosphatidylglycerophosphate (12-methyltridecanoyl, iso-C14) -> Phosphatidylglycerol (12-methyltridecanoyl, iso-C14) + phosphate  (cytoplasm)
   Genes: WP_000357122.1 or A608_RS06795

49. isotetradecanoyl-CDPdiacylglycerol-serine O-phosphatidyltransferase, EC 2.7.8.8
   CDP-1,2-diisotetradecanoylglycerol (12-methyl-tridecanoyl, iso-C14) + L-serine -> CMP + H+ + Phosphatidylserine (12-methyl-tridecanoyl, iso-C14)  (cytoplasm)
   Genes: A608_RS04615 or WP_001122223.1

50. isotetradecanoyl-phosphatidylserine decarboxylase, EC 4.1.1.65
   H+ + Phosphatidylserine (12-methyl-tridecanoyl, iso-C14) -> CO2 + Phosphatidylethanolamine (12-methyl-tridecanoyl, iso-C14)  (cytoplasm)
   Genes: WP_001921301.1

51. isotetradecanoyl-glycerol-3-phosphate O-acyltransferase, EC 2.3.1.15
   Glycerol 3-phosphate + H+ + fa1coa,Iso-C14:0 CoA Isotetradecanoyl-CoA -> 1-isotetradecanoyl-sn-glycerol 3-phosphate (12-methyl-tridecanoyl, iso-C14) + CoA  (cytoplasm)
   Genes: WP_000446716.1 or (A608_RS09920 and A608_RS03750)

52. isopentadecanoyl-1-acylglycerol-3-phosphate O-acyltransferase, EC 2.3.1.51
   1-isopentadecanoyl-sn-glycerol 3-phosphate (13-methyl-tetradecanoyl, iso-C15) + fa3coa,Iso-C15:0 CoA Isopentadecanoyl-CoA -> CoA + H+ + 1,2-diisopentadecanoyl-sn-glycerol 3-phosphate (13-methyl-tetradecanoyl, iso-C15)  (cytoplasm)
   Genes: A608_RS10245 or WP_000841246.1

53. isopentadecanoyl-phosphatidate cytidylyltransferase, EC 2.7.7.41
   CTP + H+ + 1,2-diisopentadecanoyl-sn-glycerol 3-phosphate (13-methyl-tetradecanoyl, iso-C15) -> CDP-1,2-diisopentadecanoylglycerol (13-methyl-tetradecanoyl, iso-C15) + Diphosphate  (cytoplasm)
   Genes: A608_RS03820 or A608_RS02375

54. isopentadecanoyl-CDPdiacylglycerolsn-glycerol-3-phosphate 3-phosphatidyltransferase, EC 2.7.8.5
   CDP-1,2-diisopentadecanoylglycerol (13-methyl-tetradecanoyl, iso-C15) + Glycerol 3-phosphate -> CMP + H+ + Phosphatidylglycerophosphate (13-methyltetradecanoyl, iso-C15)  (cytoplasm)
   Genes: A608_RS04880 or WP_001920707.1

55. isopentadecanoyl-Phosphatidylglycerophosphate phosphohydrolase, EC 3.1.3.27
   H2O + Phosphatidylglycerophosphate (13-methyltetradecanoyl, iso-C15) -> Phosphatidylglycerol (13-methyltetradecanoyl, iso-C15) + phosphate  (cytoplasm)
   Genes: A608_RS06795 or WP_000357122.1

56. isopentadecanoyl-CDPdiacylglycerol-serine O-phosphatidyltransferase, EC 2.7.8.8
   CDP-1,2-diisopentadecanoylglycerol (13-methyl-tetradecanoyl, iso-C15) + L-serine -> CMP + H+ + Phosphatidylserine (13-methyl-tetradecanoyl, iso-C15)  (cytoplasm)
   Genes: A608_RS04615 or WP_001122223.1

57. isopentadecanoyl-phosphatidylserine decarboxylase, EC 4.1.1.65
   H+ + Phosphatidylserine (13-methyl-tetradecanoyl, iso-C15) -> CO2 + Phosphatidylethanolamine (13-methyl-tetradecanoyl, iso-C15)  (cytoplasm)
   Genes: WP_001921301.1

58. isopentadecanoyl-glycerol-3-phosphate O-acyltransferase, EC 2.3.1.15
   Glycerol 3-phosphate + H+ + fa3coa,Iso-C15:0 CoA Isopentadecanoyl-CoA -> 1-isopentadecanoyl-sn-glycerol 3-phosphate (13-methyl-tetradecanoyl, iso-C15) + CoA  (cytoplasm)
   Genes: WP_000446716.1 or (A608_RS03750 and A608_RS09920)

59. isoheptadecanoyl-1-acylglycerol-3-phosphate O-acyltransferase, EC 2.3.1.51
   1-isoheptadecanoyl-sn-glycerol 3-phosphate (15-methyl-hexadecanoyl, iso-C17) + fa11coa, Iso-C17:0 CoA Isoheptadecanoyl-CoA -> CoA + 1,2-diisoheptadecanoyl-sn-glycerol 3-phosphate (15-methyl-hexadecanoyl, iso-C17)  (cytoplasm)
   Genes: A608_RS10245 or WP_000841246.1

60. isoheptadecanoyl-phosphatidate cytidylyltransferase, EC 2.7.7.41
   CTP + H+ + 1,2-diisoheptadecanoyl-sn-glycerol 3-phosphate (15-methyl-hexadecanoyl, iso-C17) -> CDP-1,2-diisoheptadecanoylglycerol (15-methyl-hexadecanoyl, iso-C17) + Diphosphate  (cytoplasm)
   Genes: A608_RS02375 or A608_RS03820

61. isoheptadecanoyl-CDPdiacylglycerolsn-glycerol-3-phosphate 3-phosphatidyltransferase, EC 2.7.8.5
   CDP-1,2-diisoheptadecanoylglycerol (15-methyl-hexadecanoyl, iso-C17) + Glycerol 3-phosphate -> CMP + H+ + Phosphatidylglycerophosphate (15-methyl-hexadecanoyl, iso-C17)  (cytoplasm)
   Genes: A608_RS04880 or WP_001920707.1

62. isoheptadecanoyl-Phosphatidylglycerophosphate phosphohydrolase, EC 3.1.3.27
   H2O + Phosphatidylglycerophosphate (15-methyl-hexadecanoyl, iso-C17) -> Phosphatidylglycerol (15-methyl-hexadecanoyl, iso-C17) + phosphate  (cytoplasm)
   Genes: A608_RS06795 or WP_000357122.1

63. isoheptadecanoyl-CDPdiacylglycerol-serine O-phosphatidyltransferase, EC 2.7.8.8
   CDP-1,2-diisoheptadecanoylglycerol (15-methyl-hexadecanoyl, iso-C17) + L-serine -> CMP + H+ + Phosphatidylserine (15-methyl-hexadecanoyl, iso-C17)  (cytoplasm)
   Genes: WP_001122223.1 or A608_RS04615

64. isoheptadecanoyl-phosphatidylserine decarboxylase, EC 4.1.1.65
   H+ + Phosphatidylserine (15-methyl-hexadecanoyl, iso-C17) -> CO2 + Phosphatidylethanolamine (15-methyl-hexadecanoyl, iso-C17)  (cytoplasm)
   Genes: WP_001921301.1

65. isoheptadecanoyl-glycerol-3-phosphate O-acyltransferase, EC 2.3.1.15
   Glycerol 3-phosphate + fa11coa, Iso-C17:0 CoA Isoheptadecanoyl-CoA -> 1-isoheptadecanoyl-sn-glycerol 3-phosphate (15-methyl-hexadecanoyl, iso-C17) + CoA  (cytoplasm)
   Genes: WP_000446716.1 or (A608_RS09920 and A608_RS03750)

66. isohexadecanoyl-1-acylglycerol-3-phosphate O-acyltransferase, EC 2.3.1.51
   1-isohexadecanoyl-sn-glycerol 3-phosphate (14-methyl-pentadecanoyl, iso-C16) + fa6coa,Iso-C16:0 CoA Isohexadecanoyl-CoA -> CoA + H+ + 1,2-diisohexadecanoyl-sn-glycerol 3-phosphate (14-methyl-pentadecanoyl, iso-C16)  (cytoplasm)
   Genes: WP_000841246.1 or A608_RS10245

67. isohexadecanoyl-phosphatidate cytidylyltransferase, EC 2.7.7.41
   CTP + H+ + 1,2-diisohexadecanoyl-sn-glycerol 3-phosphate (14-methyl-pentadecanoyl, iso-C16) -> CDP-1,2-diisohexadecanoylglycerol (14-methyl-pentadecanoyl, iso-C16) + Diphosphate  (cytoplasm)
   Genes: A608_RS02375 or A608_RS03820

68. isohexadecanoyl-CDPdiacylglycerolsn-glycerol-3-phosphate 3-phosphatidyltransferase, EC 2.7.8.5
   CDP-1,2-diisohexadecanoylglycerol (14-methyl-pentadecanoyl, iso-C16) + Glycerol 3-phosphate -> CMP + H+ + Phosphatidylglycerophosphate (14-methylpentadecanoyl, iso-C16)  (cytoplasm)
   Genes: WP_001920707.1 or A608_RS04880

69. isohexadecanoyl-Phosphatidylglycerophosphate phosphohydrolase, EC 3.1.3.27
   H2O + Phosphatidylglycerophosphate (14-methylpentadecanoyl, iso-C16) -> Phosphatidylglycerol (14-methylpentadecanoyl, iso-C16) + phosphate  (cytoplasm)
   Genes: WP_000357122.1 or A608_RS06795

70. isohexadecanoyl-CDPdiacylglycerol-serine O-phosphatidyltransferase, EC 2.7.8.8
   CDP-1,2-diisohexadecanoylglycerol (14-methyl-pentadecanoyl, iso-C16) + L-serine -> CMP + H+ + Phosphatidylserine (14-methyl-pentadecanoyl, iso-C16)  (cytoplasm)
   Genes: A608_RS04615 or WP_001122223.1

71. isohexadecanoyl-phosphatidylserine decarboxylase, EC 4.1.1.65
   H+ + Phosphatidylserine (14-methyl-pentadecanoyl, iso-C16) -> CO2 + Phosphatidylethanolamine (14-methyl-pentadecanoyl, iso-C16)  (cytoplasm)
   Genes: WP_001921301.1

72. isohexadecanoyl-glycerol-3-phosphate O-acyltransferase, EC 2.3.1.15
   Glycerol 3-phosphate + H+ + fa6coa,Iso-C16:0 CoA Isohexadecanoyl-CoA -> 1-isohexadecanoyl-sn-glycerol 3-phosphate (14-methyl-pentadecanoyl, iso-C16) + CoA  (cytoplasm)
   Genes: WP_000446716.1 or (A608_RS09920 and A608_RS03750)

73. anteisopentadecanoyl-1-acylglycerol-3-phosphate O-acyltransferase, EC 2.3.1.51
   1-anteisopentadecanoyl-sn-glycerol 3-phosphate (12-methyl-tetradecanoyl, anteiso-C15) + fa4coa,Anteiso-C15:0 CoA Anteisopentadecanoyl-CoA -> CoA + H+ + 1,2-dianteisopentadecanoyl-sn-glycerol 3-phosphate (12-methyl-tetradecanoyl, anteiso-C15)  (cytoplasm)
   Genes: A608_RS10245 or WP_000841246.1

74. anteisopentadecanoyl-phosphatidate cytidylyltransferase, EC 2.7.7.41
   CTP + H+ + 1,2-dianteisopentadecanoyl-sn-glycerol 3-phosphate (12-methyl-tetradecanoyl, anteiso-C15) -> CDP-1,2-dianteisopentadecanoylglycerol (12-methyl-tetradecanoyl, anteiso-C15) + Diphosphate  (cytoplasm)
   Genes: A608_RS02375 or A608_RS03820

75. anteisopentadecanoyl-CDPdiacylglycerolsn-glycerol-3-phosphate 3-phosphatidyltransferase, EC 2.7.8.5
   CDP-1,2-dianteisopentadecanoylglycerol (12-methyl-tetradecanoyl, anteiso-C15) + Glycerol 3-phosphate -> CMP + H+ + Phosphatidylglycerophosphate (12-methyl-tetradecanoyl, anteiso-C15)  (cytoplasm)
   Genes: A608_RS04880 or WP_001920707.1

76. anteisopentadecanoyl-Phosphatidylglycerophosphate phosphohydrolase, EC 3.1.3.27
   H2O + Phosphatidylglycerophosphate (12-methyl-tetradecanoyl, anteiso-C15) -> Phosphatidylglycerol (12-methyl-tetradecanoyl, anteiso-C15) + phosphate  (cytoplasm)
   Genes: A608_RS06795 or WP_000357122.1

77. anteisopentadecanoyl-CDPdiacylglycerol-serine O-phosphatidyltransferase, EC 2.7.8.8
   CDP-1,2-dianteisopentadecanoylglycerol (12-methyl-tetradecanoyl, anteiso-C15) + L-serine -> CMP + H+ + Phosphatidylserine (12-methyl-tetradecanoyl, anteiso-C15)  (cytoplasm)
   Genes: WP_001122223.1 or A608_RS04615

78. anteisopentadecanoyl-phosphatidylserine decarboxylase, EC 4.1.1.65
   H+ + Phosphatidylserine (12-methyl-tetradecanoyl, anteiso-C15) -> CO2 + Phosphatidylethanolamine (12-methyl-tetradecanoyl, anteiso-C15)  (cytoplasm)
   Genes: WP_001921301.1

79. anteisopentadecanoyl-glycerol-3-phosphate O-acyltransferase, EC 2.3.1.15
   fa4coa,Anteiso-C15:0 CoA Anteisopentadecanoyl-CoA + Glycerol 3-phosphate + H+ -> 1-anteisopentadecanoyl-sn-glycerol 3-phosphate (12-methyl-tetradecanoyl, anteiso-C15) + CoA  (cytoplasm)
   Genes: WP_000446716.1 or (A608_RS03750 and A608_RS09920)

80. anteisoheptadecanoyl-1-acylglycerol-3-phosphate O-acyltransferase, EC 2.3.1.51
   1-anteisoheptadecanoyl-sn-glycerol 3-phosphate (14-methyl-hexadecanoyl, anteiso-C17) + fa12coa,Anteiso-C17:0 CoA Anteisoheptadecanoyl-CoA -> CoA + 1,2-dianteisoheptadecanoyl-sn-glycerol 3-phosphate (14-methyl-hexadecanoyl, anteiso-C17)  (cytoplasm)
   Genes: A608_RS10245 or WP_000841246.1

81. anteisoheptadecanoyl-phosphatidate cytidylyltransferase, EC 2.7.7.41
   CTP + H+ + 1,2-dianteisoheptadecanoyl-sn-glycerol 3-phosphate (14-methyl-hexadecanoyl, anteiso-C17) -> CDP-1,2-dianteisoheptadecanoylglycerol (14-methyl-hexadecanoyl, anteiso-C17) + Diphosphate  (cytoplasm)
   Genes: A608_RS02375 or A608_RS03820

82. anteisoheptadecanoyl-CDPdiacylglycerolsn-glycerol-3-phosphate 3-phosphatidyltransferase, EC 2.7.8.5
   CDP-1,2-dianteisoheptadecanoylglycerol (14-methyl-hexadecanoyl, anteiso-C17) + Glycerol 3-phosphate -> CMP + H+ + Phosphatidylglycerophosphate (14-methyl-hexadecanoyl, anteiso-C17)  (cytoplasm)
   Genes: A608_RS04880 or WP_001920707.1

83. anteisoheptadecanoyl-Phosphatidylglycerophosphate phosphohydrolase, EC 3.1.3.27
   H2O + Phosphatidylglycerophosphate (14-methyl-hexadecanoyl, anteiso-C17) -> Phosphatidylglycerol (14-methyl-hexadecanoyl, anteiso-C17) + phosphate  (cytoplasm)
   Genes: A608_RS06795 or WP_000357122.1

84. anteisoheptadecanoyl-CDPdiacylglycerol-serine O-phosphatidyltransferase, EC 2.7.8.8
   CDP-1,2-dianteisoheptadecanoylglycerol (14-methyl-hexadecanoyl, anteiso-C17) + L-serine -> CMP + H+ + Phosphatidylserine (14-methyl-hexadecanoyl, anteiso-C17)  (cytoplasm)
   Genes: A608_RS04615 or WP_001122223.1

85. anteisoheptadecanoyl-phosphatidylserine decarboxylase, EC 4.1.1.65
   H+ + Phosphatidylserine (14-methyl-hexadecanoyl, anteiso-C17) -> CO2 + Phosphatidylethanolamine (14-methyl-hexadecanoyl, anteiso-C17)  (cytoplasm)
   Genes: WP_001921301.1

86. anteisoheptadecanoyl-glycerol-3-phosphate O-acyltransferase, EC 2.3.1.15
   fa12coa,Anteiso-C17:0 CoA Anteisoheptadecanoyl-CoA + Glycerol 3-phosphate -> 1-anteisoheptadecanoyl-sn-glycerol 3-phosphate (14-methyl-hexadecanoyl, anteiso-C17) + CoA  (cytoplasm)
   Genes: WP_000446716.1 or (A608_RS03750 and A608_RS09920)

87. N-Acyl-L-amino-acid amidohydrolase
   N-Acyl-L-amino acid + H2O <-> R total + H+ + L-2-Amino acid  (cytoplasm)
   Genes: WP_001920534.1

88. 6-carboxyhexanoate-CoA ligase, EC 6.2.1.14
   ATP + CoA + Pimelate -> AMP + Pimeloyl-CoA + Diphosphate  (cytoplasm)

89. Choline dehydrogenase (NADP)
   Choline + NADP+ <-> betaine aldehyde + H+ + NADPH  (cytoplasm)
   Genes: A608_RS05150 or A608_RS10085

90. diacylglycerol kinase (n-C12:0), EC 2.7.1.107
   1,2-Diacyl-sn-glycerol (didodecanoyl, n-C12:0) + ATP -> ADP + H+ + 1,2-didodecanoyl-sn-glycerol 3-phosphate  (cytoplasm)
   Genes: WP_001279225.1 or A608_RS06615

91. CDP-diacylglycerol synthetase (n-C12:0), EC 2.7.7.41
   CTP + H+ + 1,2-didodecanoyl-sn-glycerol 3-phosphate -> CDP-1,2-didodecanoylglycerol + Diphosphate  (cytoplasm)
   Genes: A608_RS02375 or A608_RS03820

92. CDP-Diacylglycerol pyrophostatase (n-C12:0), EC 3.6.1.26
   CDP-1,2-didodecanoylglycerol + H2O -> CMP + 2 H+ + 1,2-didodecanoyl-sn-glycerol 3-phosphate  (cytoplasm)
   Genes: A608_RS07470

93. Phosphatidylglycerol synthase (n-C12:0), EC 2.7.8.5
   CDP-1,2-didodecanoylglycerol + Glycerol 3-phosphate -> CMP + H+ + Phosphatidylglycerophosphate (didodecanoyl, n-C12:0)  (cytoplasm)
   Genes: A608_RS04880 or WP_001920707.1

94. phosphatidylglycerol phosphate phosphatase (n-C14:0), EC 3.1.3.27
   H2O + Phosphatidylglycerophosphate (didodecanoyl, n-C12:0) -> Phosphatidylglycerol (didodecanoyl, n-C12:0) + phosphate  (cytoplasm)
   Genes: WP_000357122.1 or A608_RS06795

95. Phosphatidylserine syntase (n-C12:0), EC 2.7.8.8
   CDP-1,2-didodecanoylglycerol + L-serine -> CMP + H+ + phosphatidylserine (didodecanoyl, n-C12:0)  (cytoplasm)
   Genes: A608_RS04615 or WP_001122223.1

96. Phosphatidylserine decarboxylase (n-C12:0), EC 4.1.1.65
   H+ + phosphatidylserine (didodecanoyl, n-C12:0) -> CO2 + phosphatidylethanolamine (didodecanoyl, n-C12:0)  (cytoplasm)
   Genes: WP_001921301.1

97. diacylglycerol kinase (n-C14:0), EC 2.7.1.107
   1,2-Diacyl-sn-glycerol (ditetradecanoyl, n-C14:0) + ATP -> ADP + H+ + 1,2-ditetradecanoyl-sn-glycerol 3-phosphate  (cytoplasm)
   Genes: A608_RS06615 or WP_001279225.1

98. diacylglycerol kinase (n-C14:1), EC 2.7.1.107
   1,2-Diacyl-sn-glycerol (ditetradec-7-enoyl, n-C14:1) + ATP -> ADP + H+ + 1,2-ditetradec-7-enoyl-sn-glycerol 3-phosphate  (cytoplasm)
   Genes: WP_001279225.1 or A608_RS06615

99. CDP-diacylglycerol synthetase (n-C14:1), EC 2.7.7.41
   CTP + H+ + 1,2-ditetradec-7-enoyl-sn-glycerol 3-phosphate -> CDP-1,2-ditetradec-7-enoylglycerol + Diphosphate  (cytoplasm)
   Genes: A608_RS02375 or A608_RS03820

100. CDP-Diacylglycerol pyrophostatase (n-C14:1), EC 3.6.1.26
   CDP-1,2-ditetradec-7-enoylglycerol + H2O -> CMP + 2 H+ + 1,2-ditetradec-7-enoyl-sn-glycerol 3-phosphate  (cytoplasm)
   Genes: A608_RS07470

101. Phosphatidylglycerol synthase (n-C14:1), EC 2.7.8.5
   CDP-1,2-ditetradec-7-enoylglycerol + Glycerol 3-phosphate -> CMP + H+ + Phosphatidylglycerophosphate (ditetradec-7-enoyl, n-C14:1)  (cytoplasm)
   Genes: A608_RS04880 or WP_001920707.1

102. phosphatidylglycerol phosphate phosphatase (n-C14:1), EC 3.1.3.27
   H2O + Phosphatidylglycerophosphate (ditetradec-7-enoyl, n-C14:1) -> Phosphatidylglycerol (ditetradec-7-enoyl, n-C14:1) + phosphate  (cytoplasm)
   Genes: WP_000357122.1 or A608_RS06795

103. Phosphatidylserine syntase (n-C14:1), EC 2.7.8.8
   CDP-1,2-ditetradec-7-enoylglycerol + L-serine -> CMP + H+ + phosphatidylserine (ditetradec-7-enoyl, n-C14:1)  (cytoplasm)
   Genes: A608_RS04615 or WP_001122223.1

104. Phosphatidylserine decarboxylase (n-C14:1), EC 4.1.1.65
   H+ + phosphatidylserine (ditetradec-7-enoyl, n-C14:1) -> CO2 + phosphatidylethanolamine (ditetradec-7-enoyl, n-C14:1)  (cytoplasm)
   Genes: WP_001921301.1

105. diacylglycerol kinase (n-C16:0), EC 2.7.1.107
   1,2-Diacyl-sn-glycerol (dihexadecanoyl, n-C16:0) + ATP -> ADP + H+ + 1,2-dihexadecanoyl-sn-glycerol 3-phosphate  (cytoplasm)
   Genes: WP_001279225.1 or A608_RS06615

106. diacylglycerol kinase (n-C16:1), EC 2.7.1.107
   1,2-Diacyl-sn-glycerol (dihexadec-9-enoyl, n-C16:1) + ATP -> ADP + H+ + 1,2-dihexadec-9-enoyl-sn-glycerol 3-phosphate  (cytoplasm)
   Genes: A608_RS06615 or WP_001279225.1

107. CDP-diacylglycerol synthetase (n-C16:1), EC 2.7.7.41
   CTP + H+ + 1,2-dihexadec-9-enoyl-sn-glycerol 3-phosphate -> CDP-1,2-dihexadec-9-enoylglycerol + Diphosphate  (cytoplasm)
   Genes: A608_RS03820 or A608_RS02375

108. CDP-Diacylglycerol pyrophostatase (n-C16:1), EC 3.6.1.26
   CDP-1,2-dihexadec-9-enoylglycerol + H2O -> CMP + 2 H+ + 1,2-dihexadec-9-enoyl-sn-glycerol 3-phosphate  (cytoplasm)
   Genes: A608_RS07470

109. Phosphatidylglycerol synthase (n-C16:1), EC 2.7.8.5
   CDP-1,2-dihexadec-9-enoylglycerol + Glycerol 3-phosphate -> CMP + H+ + Phosphatidylglycerophosphate (dihexadec-9-enoyl, n-C16:1)  (cytoplasm)
   Genes: A608_RS04880 or WP_001920707.1

110. phosphatidylglycerol phosphate phosphatase (n-C16:1), EC 3.1.3.27
   H2O + Phosphatidylglycerophosphate (dihexadec-9-enoyl, n-C16:1) -> Phosphatidylglycerol (dihexadec-9-enoyl, n-C16:1) + phosphate  (cytoplasm)
   Genes: WP_000357122.1 or A608_RS06795

111. Phosphatidylserine syntase (n-C16:1), EC 2.7.8.8
   CDP-1,2-dihexadec-9-enoylglycerol + L-serine -> CMP + H+ + phosphatidylserine (dihexadec-9-enoyl, n-C16:1)  (cytoplasm)
   Genes: A608_RS04615 or WP_001122223.1

112. Phosphatidylserine decarboxylase (n-C16:1), EC 4.1.1.65
   H+ + phosphatidylserine (dihexadec-9-enoyl, n-C16:1) -> CO2 + phosphatidylethanolamine (dihexadec-9enoyl, n-C16:1)  (cytoplasm)
   Genes: WP_001921301.1

113. diacylglycerol kinase (n-C18:0), EC 2.7.1.107
   1,2-Diacyl-sn-glycerol (dioctadecanoyl, n-C18:0) + ATP -> ADP + H+ + 1,2-dioctadecanoyl-sn-glycerol 3-phosphate  (cytoplasm)
   Genes: WP_001279225.1 or A608_RS06615

114. diacylglycerol kinase (n-C18:1), EC 2.7.1.107
   1,2-Diacyl-sn-glycerol (dioctadec-11-enoyl, n-C18:1) + ATP -> ADP + H+ + 1,2-dioctadec-11-enoyl-sn-glycerol 3-phosphate  (cytoplasm)
   Genes: WP_001279225.1 or A608_RS06615

115. CDP-diacylglycerol synthetase (n-C18:1), EC 2.7.7.41
   CTP + H+ + 1,2-dioctadec-11-enoyl-sn-glycerol 3-phosphate -> CDP-1,2-dioctadec-11-enoylglycerol + Diphosphate  (cytoplasm)
   Genes: A608_RS03820 or A608_RS02375

116. CDP-Diacylglycerol pyrophostatase (n-C18:1), EC 3.6.1.26
   CDP-1,2-dioctadec-11-enoylglycerol + H2O -> CMP + 2 H+ + 1,2-dioctadec-11-enoyl-sn-glycerol 3-phosphate  (cytoplasm)
   Genes: A608_RS07470

117. Phosphatidylglycerol synthase (n-C18:1), EC 2.7.8.5
   CDP-1,2-dioctadec-11-enoylglycerol + Glycerol 3-phosphate -> CMP + H+ + Phosphatidylglycerophosphate (dioctadec-11-enoyl, n-C18:1)  (cytoplasm)
   Genes: WP_001920707.1 or A608_RS04880

118. phosphatidylglycerol phosphate phosphatase (n-C18:1), EC 3.1.3.27
   H2O + Phosphatidylglycerophosphate (dioctadec-11-enoyl, n-C18:1) -> Phosphatidylglycerol (dioctadec-11-enoyl, n-C18:1) + phosphate  (cytoplasm)
   Genes: A608_RS06795 or WP_000357122.1

119. Phosphatidylserine syntase (n-C18:1), EC 2.7.8.8
   CDP-1,2-dioctadec-11-enoylglycerol + L-serine -> CMP + H+ + phosphatidylserine (dioctadec-11-enoyl, n-C18:1)  (cytoplasm)
   Genes: A608_RS04615 or WP_001122223.1

120. Phosphatidylserine decarboxylase (n-C18:1), EC 4.1.1.65
   H+ + phosphatidylserine (dioctadec-11-enoyl, n-C18:1) -> CO2 + phosphatidylethanolamine (dioctadec-11-enoyl, n-C18:1)  (cytoplasm)
   Genes: WP_001921301.1

121. Ethanolamine-Phosphate Cytidylyltransferase, EC 2.7.7.14
   (2-Aminoethyl)phosphonate + CTP + H+ -> CMP-2-aminoethylphosphonate + Diphosphate  (cytoplasm)
   Genes: A608_RS09385

122. glycerol-3-phosphate acyltransferase (C12:0), EC 2.3.1.15
   Dodecanoyl-ACP (n-C12:0ACP) + Glycerol 3-phosphate -> 1-acyl-sn-glycerol 3-phosphate(2-) + acyl carrier protein  (cytoplasm)
   Genes: WP_000446716.1 or (A608_RS09920 and A608_RS03750)

123. 1-tetradecanoyl-sn-glycerol 3-phosphate O-acyltransferase (n-C12:0), EC 2.3.1.51
   1-acyl-sn-glycerol 3-phosphate(2-) + Dodecanoyl-ACP (n-C12:0ACP) -> acyl carrier protein + 1,2-didodecanoyl-sn-glycerol 3-phosphate  (cytoplasm)
   Genes: WP_000841246.1 or A608_RS10245

124. glycerol-3-phosphate acyltransferase (C14:0), EC 2.3.1.15
   Glycerol 3-phosphate + Myristoyl-ACP (n-C14:0ACP) -> 1-tetradecanoyl-sn-glycerol 3-phosphate + acyl carrier protein  (cytoplasm)
   Genes: WP_000446716.1 or (A608_RS03750 and A608_RS09920)

125. 1-tetradecanoyl-sn-glycerol 3-phosphate O-acyltransferase (n-C14:0), EC 2.3.1.51
   1-tetradecanoyl-sn-glycerol 3-phosphate + Myristoyl-ACP (n-C14:0ACP) -> acyl carrier protein + 1,2-ditetradecanoyl-sn-glycerol 3-phosphate  (cytoplasm)
   Genes: A608_RS10245 or WP_000841246.1

126. glycerol-3-phosphate acyltransferase (C14:1), EC 2.3.1.15
   Glycerol 3-phosphate + cis-tetradec-7-enoyl-[acyl-carrier protein] (n-C14:1) -> 1-tetradec-7-enoyl-sn-glycerol 3-phosphate + acyl carrier protein  (cytoplasm)
   Genes: WP_000446716.1 or (A608_RS03750 and A608_RS09920)

127. 1-tetradec-7-enoyl-sn-glycerol 3-phosphate O-acyltransferase (n-C14:1), EC 2.3.1.51
   1-tetradec-7-enoyl-sn-glycerol 3-phosphate + cis-tetradec-7-enoyl-[acyl-carrier protein] (n-C14:1) -> acyl carrier protein + 1,2-ditetradec-7-enoyl-sn-glycerol 3-phosphate  (cytoplasm)
   Genes: WP_000841246.1 or A608_RS10245

128. glycerol-3-phosphate acyltransferase (C16:0), EC 2.3.1.15
   Glycerol 3-phosphate + Palmitoyl-ACP (n-C16:0ACP) -> 1-hexadecanoyl-sn-glycerol 3-phosphate + acyl carrier protein  (cytoplasm)
   Genes: WP_000446716.1 or (A608_RS03750 and A608_RS09920)

129. 1-hexadecanoyl-sn-glycerol 3-phosphate O-acyltransferase (n-C16:0), EC 2.3.1.51
   1-hexadecanoyl-sn-glycerol 3-phosphate + Palmitoyl-ACP (n-C16:0ACP) -> acyl carrier protein + 1,2-dihexadecanoyl-sn-glycerol 3-phosphate  (cytoplasm)
   Genes: A608_RS10245 or WP_000841246.1

130. glycerol-3-phosphate acyltransferase (C16:1), EC 2.3.1.15
   Glycerol 3-phosphate + cis-hexadec-9-enoyl-[acyl-carrier protein] (n-C16:1) -> 1-hexadec-9-enoyl-sn-glycerol 3-phosphate + acyl carrier protein  (cytoplasm)
   Genes: WP_000446716.1 or (A608_RS09920 and A608_RS03750)

131. 1-hexadec-7-enoyl-sn-glycerol 3-phosphate O-acyltransferase (n-C16:1), EC 2.3.1.51
   1-hexadec-9-enoyl-sn-glycerol 3-phosphate + cis-hexadec-9-enoyl-[acyl-carrier protein] (n-C16:1) -> acyl carrier protein + 1,2-dihexadec-9-enoyl-sn-glycerol 3-phosphate  (cytoplasm)
   Genes: A608_RS10245 or WP_000841246.1

132. glycerol-3-phosphate acyltransferase (C18:0), EC 2.3.1.15
   Glycerol 3-phosphate + Octadecanoyl-ACP (n-C18:0ACP) -> 1-octadecanoyl-sn-glycerol 3-phosphate + acyl carrier protein  (cytoplasm)
   Genes: WP_000446716.1 or (A608_RS09920 and A608_RS03750)

133. 1-octadecanoyl-sn-glycerol 3-phosphate O-acyltransferase (n-C18:0), EC 2.3.1.51
   1-octadecanoyl-sn-glycerol 3-phosphate + Octadecanoyl-ACP (n-C18:0ACP) -> acyl carrier protein + 1,2-dioctadecanoyl-sn-glycerol 3-phosphate  (cytoplasm)
   Genes: A608_RS10245 or WP_000841246.1

134. glycerol-3-phosphate acyltransferase (C18:1), EC 2.3.1.15
   Glycerol 3-phosphate + cis-octadec-11-enoyl-[acyl-carrier protein] (n-C18:1) -> 1-octadec-11-enoyl-sn-glycerol 3-phosphate + acyl carrier protein  (cytoplasm)
   Genes: WP_000446716.1 or (A608_RS09920 and A608_RS03750)

135. 1-octadec-7-enoyl-sn-glycerol 3-phosphate O-acyltransferase (n-C18:1), EC 2.3.1.51
   1-octadec-11-enoyl-sn-glycerol 3-phosphate + cis-octadec-11-enoyl-[acyl-carrier protein] (n-C18:1) -> acyl carrier protein + 1,2-dioctadec-11-enoyl-sn-glycerol 3-phosphate  (cytoplasm)
   Genes: A608_RS10245 or WP_000841246.1

136. Glycerol-3-Phosphate Dehydrogenase (NAD), EC 1.1.1.94
   Glycerol 3-phosphate + NAD+ <-> Dihydroxyacetone phosphate + H+ + NADH  (cytoplasm)
   Genes: A608_RS07940 or A608_RS07940

137. glycerol-3-phosphate dehydrogenase (NADP), EC 1.1.1.94
   Glycerol 3-phosphate + NADP+ -> Dihydroxyacetone phosphate + H+ + NADPH  (cytoplasm)
   Genes: A608_RS07940 or A608_RS07940

138. Phosphatidylcholine:Sterol O-Acyltransferase, EC 2.3.1.43
   cholesterol + Phosphatidylcholine -> lysophosphatidylcholine + cholesterol ester  (cytoplasm)
   Genes: A608_RS06110 or WP_000491883.1

139. Lysolecithin 2,3-acylmutase
   2-Acyl-Sn-Glycero-3-Phosphocholine <-> lysophosphatidylcholine  (cytoplasm)
   Genes: WP_001920430.1 or A608_RS09080 or A608_RS03140

140. anteisoheptadecanoyl-Diacylglycerol kinase, EC 2.7.1.107
   1,2-Dianteisoheptadecanoyl-sn-glycerol + ATP -> ADP + H+ + 1,2-dianteisoheptadecanoyl-sn-glycerol 3-phosphate (14-methyl-hexadecanoyl, anteiso-C17)  (cytoplasm)
   Genes: A608_RS06615 or WP_001279225.1

141. anteisopentadecanoyl-Diacylglycerol kinase, EC 2.7.1.107
   1,2-Dianteisopentadecanoyl-sn-glycerol + ATP -> ADP + H+ + 1,2-dianteisopentadecanoyl-sn-glycerol 3-phosphate (12-methyl-tetradecanoyl, anteiso-C15)  (cytoplasm)
   Genes: A608_RS06615 or WP_001279225.1

142. isoheptadecanoyl-Diacylglycerol kinase, EC 2.7.1.107
   1,2-Diisoheptadecanoyl-sn-glycerol + ATP -> ADP + H+ + 1,2-diisoheptadecanoyl-sn-glycerol 3-phosphate (15-methyl-hexadecanoyl, iso-C17)  (cytoplasm)
   Genes: WP_001279225.1 or A608_RS06615

143. isohexadecanoyl-Diacylglycerol kinase, EC 2.7.1.107
   1,2-Diisohexadecanoyl-sn-glycerol + ATP -> ADP + H+ + 1,2-diisohexadecanoyl-sn-glycerol 3-phosphate (14-methyl-pentadecanoyl, iso-C16)  (cytoplasm)
   Genes: WP_001279225.1 or A608_RS06615

144. isopentadecanoyl-Diacylglycerol kinase, EC 2.7.1.107
   1,2-Diisopentadecanoyl-sn-glycerol + ATP -> ADP + H+ + 1,2-diisopentadecanoyl-sn-glycerol 3-phosphate (13-methyl-tetradecanoyl, iso-C15)  (cytoplasm)
   Genes: WP_001279225.1 or A608_RS06615

145. isotetradecanoyl-Diacylglycerol kinase, EC 2.7.1.107
   1,2-Diisotetradecanoyl-sn-glycerol + ATP -> ADP + H+ + 1,2-diisotetradecanoyl-sn-glycerol 3-phosphate (12-methyl-tridecanoyl, iso-C14)  (cytoplasm)
   Genes: A608_RS06615 or WP_001279225.1

146. CTP:N-methylethanolamine-phosphate cytidylyltransferase
   N-methylethanolaminium phosphate(1-) + CTP + H+ <-> CDP-N-methylethanolamine + Diphosphate  (cytoplasm)
   Genes: A608_RS04865

147. Phosphoethanolamine Cytidyltransferase, EC 2.7.7.14
   CTP + O-phosphonatoethanaminium(1-) + H+ -> CDP-ethanolamine(1-) + Diphosphate  (cytoplasm)
   Genes: A608_RS09385

148. Alkyl Acylglycerol Phosphoethanolamine Transferase
   1-alkyl 2-acylglycerol + CDP-ethanolamine(1-) + H+ -> 1-alkyl 2-acylglycerol 3-phosphoethanolamine + CMP + H2O  (cytoplasm)
   Genes: A608_RS05595 or WP_001920829.1